AGORA2 Staphylococcus aureus O46: Alanine and aspartate metabolism
Organism: Staphylococcus aureus O46
8 reactions and 9 genes.

- L-alanine + H2O + NAD+ => H+ + NADH + Ammonium + Pyruvate in the cytosol. L-alanine dehydrogenase (EC 1.4.1.1), encoded by 948563.3.1067.peg or 948563.3.2552.peg or 948563.3.2553.peg.
- L-alanine <=> D-alanine in the cytosol. Alanine Racemase (EC 5.1.1.1), encoded by 948563.3.1512.peg.
- 2 D-alanine + ATP => ADP + D-Alanyl-D-alanine + H+ + phosphate in the cytosol. D-alanine--D-alanine ligase (EC 6.3.2.4), no gene assigned.
- N(omega)-(L-Arginino)succinate <=> L-arginine + Fumarate in the cytosol. Argininosuccinate Lyase (EC 4.3.2.1), encoded by 948563.3.235_26.peg or 948563.3.994_25.peg.
- L-aspartate + ATP + L-citrulline => AMP + N(omega)-(L-Arginino)succinate + H+ + Diphosphate in the cytosol. Argininosuccinate Synthase (EC 6.3.4.5), encoded by 948563.3.236_23.peg.
- L-aspartate + ATP + L-glutamine + H2O => AMP + L-asparagine + L-glutamate + H+ + Diphosphate in the cytosol. Asparagine Synthase (Glutamine-Hydrolysing) (EC 6.3.5.4), no gene assigned.
- L-asparagine + H2O => L-aspartate + Ammonium in the cytosol. L-Asparagine Amidohydrolase / Cyanoamino Acid Metabolism / Nitrogen Metabolism Ec:3.5.1.1 Ec:3.5.1.38, encoded by 948563.3.1775_15.peg.
- 2-Oxoglutarate + L-aspartate <=> L-glutamate + Oxaloacetate in the cytosol. Aspartate Transaminase (EC 2.6.1.1), encoded by 948563.3.1023.peg.

Genes: 948563.3.1067.peg, 948563.3.2552.peg, 948563.3.2553.peg, 948563.3.1512.peg, 948563.3.235_26.peg, 948563.3.994_25.peg, 948563.3.236_23.peg, 948563.3.1023.peg, 948563.3.1775_15.peg